Glycerophospholipid metabolism in an organism or community that the file does not name
Subsystem of iLME620 (saranicolesousa/Project), a genome-scale metabolic model of an organism or community that the file does not name. It holds 7 reactions.

- H+ + NADH + Dihydroxyacetone phosphate → NAD+ + Glycerol 3-phosphate in the unknownCompartment1. glycerol-3-phosphate dehydrogenase (NAD) (EC 1.1.1.94), no gene assigned.
- Glycerol 3-phosphate + CDP-2,3-digeranylgeranyl-sn-glycerol ⇌ H+ + Cytidine monophosphate + 2,3-di-O-geranyl-sn-glycerol-1-phospho-3'-sn-glycerol phosphate in the unknownCompartment1. CDP-alcohol phosphatidyltransferase (glycerol 1-phosphate) (EC 2.7.8.5), no gene assigned.
- H+ + NADPH + Dihydroxyacetone phosphate → NADP+ + Glycerol 3-phosphate in the unknownCompartment1. sn-Glycerol-3-phosphate:NADP+ 2-oxidoreductase (EC 1.1.1.94), no gene assigned.
- H+ + Cytidine triphosphate + 0.001 Phophatidate → Diphosphate + 0.001 cdp diacylglycerol in the unknownCompartment1. CDP-diacylglycerol synthetase (EC 2.7.7.41), no gene assigned.
- H+ + Cytidine triphosphate + 0.001 Monoacylglycerol → Diphosphate + 0.001 CDP monoacylglycerol in the unknownCompartment1. CDP-acylglycerol synthetase (EC 2.7.7.41), no gene assigned.
- H2O + 0.001 Phosphatidylglycerophosphate (Ecoli) → Phosphate + 0.001 Phosphatidylglycerol in the unknownCompartment1. Phosphatidylglycerol phosphate phosphatase (EC 3.1.3.27), no gene assigned.
- H2O + sn-Glycero-3-phosphocholine → H+ + Glycerol 3-phosphate + Choline in the unknownCompartment1. sn-Glycero-3-phosphocholine glycerophosphohydrolase (EC 3.1.4.46), no gene assigned.